AGORA2 Streptococcus pneumoniae GA04216: Terpenoid backbone biosynthesis
Organism: Streptococcus pneumoniae GA04216
9 reactions and 1 gene.

reaction | equation | compartment | EC | gene rule | PMID
1-deoxy-D-xylulose 5-phosphate synthase | Glyceraldehyde 3-phosphate + H+ + Pyruvate => CO2 + 1-deoxy-D-xylulose 5-phosphate | cytosol | 4.1.3.37 | - | -
1-deoxy-D-xylulose reductoisomerase | 1-deoxy-D-xylulose 5-phosphate + H+ + NADPH => 2-C-methyl-D-erythritol 4-phosphate + NADP+ | cytosol | 1.1.1.267 | - | -
2-C-methyl-D-erythritol 4-phosphate cytidylyltransferase | 2-C-methyl-D-erythritol 4-phosphate + CTP + H+ => 4-(cytidine 5-diphospho)-2-C-methyl-D-erythritol + Diphosphate | cytosol | 2.7.7.60 | CN21_RS08775 | -
4-(cytidine 5-diphospho)-2-C-methyl-D-erythritol kinase | 4-(cytidine 5-diphospho)-2-C-methyl-D-erythritol + ATP => 2-phospho-4-(cytidine 5-diphospho)-2-C-methyl-D-erythritol + ADP + H+ | cytosol | 2.7.1.148 | - | -
2-C-methyl-D-erythritol 2,4-cyclodiphosphate synthase | 2-phospho-4-(cytidine 5-diphospho)-2-C-methyl-D-erythritol => 2-C-methyl-D-erythritol 2,4-cyclodiphosphate + CMP | cytosol | 4.6.1.12 | - | -
2C-methyl-D-erythritol 2,4 cyclodiphosphate dehydratase | 2-C-methyl-D-erythritol 2,4-cyclodiphosphate + NADH => 1-hydroxy-2-methyl-2-(E)-butenyl 4-diphosphate + H2O + NAD+ | cytosol | 1.17.7.1 | - | -
1-hydroxy-2-methyl-2-(E)-butenyl 4-diphosphate reductase (dmpp) | 1-hydroxy-2-methyl-2-(E)-butenyl 4-diphosphate + H+ + NADH => Dimethylallyl diphosphate + H2O + NAD+ | cytosol | 1.17.1.2 | - | -
prenyl transferase | Farnesyl diphosphate + 4 Isopentenyl diphosphate => all-trans-Heptaprenyl diphosphate + 4 Diphosphate | cytosol | 2.5.1.30 | - | -
all-trans-Heptaprenyltransferase | all-trans-Heptaprenyl diphosphate + Isopentenyl diphosphate => all-trans-Octaprenyl diphosphate + Diphosphate | cytosol | 2.5.1.90 | - | -